Nucleotide metabolism - Hyalella azteca
KEGG pathway hazt01232
Organism: Hyalella azteca (Eukaryotes > Animals > other Arthropods > Crustaceans)
Genes are placed on KEGG's reference pathway by orthology. The organism may not use every step.
Class: Pathway map

Deoxyribonucleotide biosynthesis, ADP/GDP/CDP/UDP => dATP/dGTP/dCTP/dUTP (module M00053, complete in this genome):
(1) ADP => dADP. dADP + Thioredoxin disulfide + H2O <=> Thioredoxin + ADP (R02017, EC 1.17.4.1). Catalysed by ribonucleoside-diphosphate reductase subunit M1: RnrL (108681036); ribonucleoside-diphosphate reductase subunit M2: RnrS (108682484).
(2) dADP <=> dATP. ATP + dADP <=> ADP + dATP (R01137, EC 2.7.4.6). Catalysed by nucleoside-diphosphate kinase: 108668178, 108681112.
(3) New starting compound: GDP => dGDP. dGDP + Thioredoxin disulfide + H2O <=> GDP + Thioredoxin (R02019, EC 1.17.4.1). Catalysed by ribonucleoside-diphosphate reductase subunit M1: RnrL; ribonucleoside-diphosphate reductase subunit M2: RnrS.
(4) dGDP <=> dGTP. ATP + dGDP <=> ADP + dGTP (R01857, EC 2.7.4.6). Catalysed by nucleoside-diphosphate kinase: 108668178, 108681112.
(5) New starting compound: CDP => dCDP. dCDP + Thioredoxin disulfide + H2O <=> Thioredoxin + CDP (R02024, EC 1.17.4.1). Catalysed by ribonucleoside-diphosphate reductase subunit M1: RnrL; ribonucleoside-diphosphate reductase subunit M2: RnrS.
(6) dCDP <=> dCTP. ATP + dCDP <=> ADP + dCTP (R02326, EC 2.7.4.6). Catalysed by nucleoside-diphosphate kinase: 108668178, 108681112.
(7) New starting compound: UDP <=> dUDP. dUDP + Thioredoxin disulfide + H2O <=> Thioredoxin + UDP (R02018, EC 1.17.4.1). Catalysed by ribonucleoside-diphosphate reductase subunit M1: RnrL; ribonucleoside-diphosphate reductase subunit M2: RnrS.
(8) dUDP <=> dUTP. ATP + dUDP <=> ADP + dUTP (R02331, EC 2.7.4.6). Catalysed by nucleoside-diphosphate kinase: 108668178, 108681112.

Adenine ribonucleotide degradation, AMP => Urate (module M00958, complete in this genome):
(1) AMP => IMP. AMP + H2O <=> IMP + Ammonia (R00181, EC 3.5.4.6). Catalysed by AMP deaminase: 108672059.
(2) IMP => Inosine. IMP + H2O <=> Inosine + Orthophosphate (R01126, EC 3.1.3.5). Catalysed by 5'-nucleotidase: Nt5b (108664865), 108678790; 5'-nucleotidase: 108664799.
(3) From the substrate of step 1: AMP => Adenosine. AMP + H2O <=> Adenosine + Orthophosphate (R00183, EC 3.1.3.5). Catalysed by 5'-nucleotidase: Nt5b, 108678790; 5'-nucleotidase: 108664799.
(4) Adenosine => Inosine. Adenosine + H2O <=> Inosine + Ammonia (R01560, EC 3.5.4.4). Catalysed by adenosine deaminase: 108680446, 108680464; adenosine deaminase CECR1: 108674860.
(5) Inosine <=> Hypoxanthine. Inosine + Orthophosphate <=> Hypoxanthine + alpha-D-Ribose 1-phosphate (R01863, EC 2.4.2.1). Catalysed by purine-nucleoside phosphorylase: 108668894.
(6) Hypoxanthine => Xanthine. Hypoxanthine + NAD+ + H2O <=> Xanthine + NADH + H+ (R01768, EC 1.17.1.4). Catalysed by xanthine dehydrogenase/oxidase: 108666840, 108669464, 108671723, 108673679, 108676789, 108682927. Alternatively: Hypoxanthine + Oxygen + H2O <=> Xanthine + Hydrogen peroxide (R01769, EC 1.17.3.2). Catalysed by xanthine dehydrogenase/oxidase: 108666840, 108669464, 108671723, 108673679, 108676789, 108682927.
(7) Xanthine => Urate. Xanthine + NAD+ + H2O <=> Urate + NADH + H+ (R02103, EC 1.17.1.4). Catalysed by xanthine dehydrogenase/oxidase: 108666840, 108669464, 108671723, 108673679, 108676789, 108682927. Alternatively: Xanthine + H2O + Oxygen <=> Urate + Hydrogen peroxide (R02107, EC 1.17.3.2). Catalysed by xanthine dehydrogenase/oxidase: 108666840, 108669464, 108671723, 108673679, 108676789, 108682927.

Pyrimidine deoxyribonucleotide biosynthesis, UDP => dTTP (module M00938, complete in this genome):
(1) UDP <=> dUDP. Reaction R02018 (RnrL, RnrS), as in step 7 of module M00053.
(2) dUDP <=> dUTP. Reaction R02331 (108668178, 108681112), as in step 8 of module M00053.
(3) dUTP => dUMP. dUTP + H2O <=> dUMP + Diphosphate (R02100, EC 3.6.1.23). Catalysed by dUTP diphosphatase: dUTPase (108664310).
(4) dUMP => dTMP. dUMP + 5,10-Methylenetetrahydrofolate <=> Dihydrofolate + dTMP (R02101, EC 2.1.1.45). Catalysed by thymidylate synthase: 108681620.
(5) dTMP => dTDP. ATP + dTMP <=> ADP + dTDP (R02094, EC 2.7.4.9). Catalysed by dTMP kinase: 108670164.
(6) dTDP <=> dTTP. ATP + dTDP <=> ADP + dTTP (R02093, EC 2.7.4.6). Catalysed by nucleoside-diphosphate kinase: 108668178, 108681112.

Adenine ribonucleotide biosynthesis, IMP => ADP,ATP (module M00049, complete in this genome):
(1) IMP => N6-(1,2-Dicarboxyethyl)-AMP. GTP + IMP + L-Aspartate <=> GDP + Orthophosphate + N6-(1,2-Dicarboxyethyl)-AMP (R01135, EC 6.3.4.4). Catalysed by adenylosuccinate synthase: Adss (108670036).
(2) N6-(1,2-Dicarboxyethyl)-AMP => AMP. N6-(1,2-Dicarboxyethyl)-AMP <=> Fumarate + AMP (R01083, EC 4.3.2.2). Catalysed by adenylosuccinate lyase: Adsl (108671896).
(3) AMP <=> ADP. ATP + AMP <=> 2 ADP (R00127, EC 2.7.4.3). Catalysed by adenylate kinase: Ak1 (108670592), Ak2 (108675433); adenylate kinase: Ak6 (108682939). Alternatively: Nucleoside triphosphate + AMP <=> NDP + ADP (R00333, EC 2.7.4.10). Catalysed by nucleoside-triphosphate--adenylate kinase: Ak3 (108681311).
(4) ADP <=> ATP. ATP + NDP <=> ADP + Nucleoside triphosphate (R00331, EC 2.7.4.6). Catalysed by nucleoside-diphosphate kinase: 108668178, 108681112.

Guanine ribonucleotide biosynthesis, IMP => GDP,GTP (module M00050, complete in this genome):
(1) IMP => Xanthosine 5'-phosphate. IMP + NAD+ + H2O <=> Xanthosine 5'-phosphate + NADH + H+ (R01130, EC 1.1.1.205). Catalysed by IMP dehydrogenase: ras (108664669).
(2) Xanthosine 5'-phosphate => GMP. ATP + Xanthosine 5'-phosphate + Ammonia <=> AMP + Diphosphate + GMP (R01230, EC 6.3.5.2). Catalysed by GMP synthase (glutamine-hydrolysing): bur (108677839). Alternatively: ATP + Xanthosine 5'-phosphate + L-Glutamine + H2O <=> AMP + Diphosphate + GMP + L-Glutamate (R01231, EC 6.3.5.2). Catalysed by GMP synthase (glutamine-hydrolysing): bur.
(3) GMP <=> GDP. ATP + GMP <=> ADP + GDP (R00332, EC 2.7.4.8). Catalysed by guanylate kinase: 108673447.
(4) GDP <=> GTP. ATP + GDP <=> ADP + GTP (R00330, EC 2.7.4.6). Catalysed by nucleoside-diphosphate kinase: 108668178, 108681112.

Pyrimidine ribonucleotide biosynthesis, UMP => UDP/UTP,CDP/CTP (module M00052, complete in this genome):
(1) UMP <=> UDP. ATP + UMP <=> ADP + UDP (R00158, EC 2.7.4.14). Catalysed by UMP-CMP kinase: Dak1 (108667976).
(2) UDP <=> UTP. ATP + UDP <=> ADP + UTP (R00156, EC 2.7.4.6). Catalysed by nucleoside-diphosphate kinase: 108668178, 108681112.
(3) UTP => CTP. ATP + UTP + Ammonia <=> ADP + Orthophosphate + CTP (R00571, EC 6.3.4.2). Catalysed by CTP synthase: Ctps (108674574), 108678039. Alternatively: ATP + UTP + L-Glutamine + H2O <=> ADP + Orthophosphate + CTP + L-Glutamate (R00573, EC 6.3.4.2). Catalysed by CTP synthase: Ctps, 108678039.
(4) CTP <=> CDP. ATP + CDP <=> ADP + CTP (R00570, EC 2.7.4.6). Catalysed by nucleoside-diphosphate kinase: 108668178, 108681112.

Guanine ribonucleotide degradation, GMP => Urate (module M00959, complete in this genome):
(1) GMP => Guanosine. GMP + H2O <=> Guanosine + Orthophosphate (R01227, EC 3.1.3.5). Catalysed by 5'-nucleotidase: Nt5b, 108678790; 5'-nucleotidase: 108664799.
(2) Guanosine <=> Guanine. Guanosine + Orthophosphate <=> Guanine + alpha-D-Ribose 1-phosphate (R02147, EC 2.4.2.1). Catalysed by purine-nucleoside phosphorylase: 108668894.
(3) Guanine => Xanthine. Guanine + H2O <=> Xanthine + Ammonia (R01676, EC 3.5.4.3). Catalysed by guanine deaminase: DhpD (108665544).
(4) Xanthine => Urate. Reaction R02103 (108666840, 108669464, 108671723, 108673679, 108676789, 108682927), as in step 7 of module M00958. Alternatively: Reaction R02107 (108666840, 108669464, 108671723, 108673679, 108676789, 108682927), as in step 7 of module M00958.

Further reactions:
* Adenine <=> AMP. AMP + Diphosphate <=> Adenine + 5-Phospho-alpha-D-ribose 1-diphosphate (R00190, EC 2.4.2.7). Catalysed by adenine phosphoribosyltransferase: Aprt (108673687).
* Hypoxanthine => IMP. IMP + Diphosphate <=> Hypoxanthine + 5-Phospho-alpha-D-ribose 1-diphosphate (R01132, EC 2.4.2.8). Catalysed by hypoxanthine phosphoribosyltransferase: 108672301.
* GDP => GMP. GDP + H2O <=> GMP + Orthophosphate (R00328, EC 3.6.1.6). Catalysed by ectonucleoside triphosphate diphosphohydrolase 5/6: NTPase (108673061); soluble calcium-activated nucleotidase 1: 108664585.
* GMP => IMP. IMP + Ammonia + NADP+ <=> GMP + NADPH + H+ (R01134, EC 1.7.1.7). Catalysed by GMP reductase: 108675151.
* Deoxyguanosine => dGMP. ATP + Deoxyguanosine <=> ADP + dGMP (R01967, EC 2.7.1.145). Catalysed by deoxynucleoside kinase: 108665785.
* dGMP => Deoxyguanosine. dGMP + H2O <=> Deoxyguanosine + Orthophosphate (R01968, EC 3.1.3.5, 3.1.3.89). Catalysed by 5'-nucleotidase: Nt5b, 108678790; 5'-deoxynucleotidase: 108675136; 5'-nucleotidase: 108664799.
* Deoxyguanosine <=> Guanine. Deoxyguanosine + Orthophosphate <=> Guanine + 2-Deoxy-D-ribose 1-phosphate (R01969, EC 2.4.2.1). Catalysed by purine-nucleoside phosphorylase: 108668894.
* Guanine => GMP. GMP + Diphosphate <=> Guanine + 5-Phospho-alpha-D-ribose 1-diphosphate (R01229, EC 2.4.2.8). Catalysed by hypoxanthine phosphoribosyltransferase: 108672301.
* dGMP <=> dGDP. ATP + dGMP <=> ADP + dGDP (R02090, EC 2.7.4.8). Catalysed by guanylate kinase: 108673447.
* UMP => Uridine. UMP + H2O <=> Uridine + Orthophosphate (R00963, EC 3.1.3.5). Catalysed by 5'-nucleotidase: Nt5b, 108678790; 5'-nucleotidase: 108664799.
* Uridine => UMP. ATP + Uridine <=> ADP + UMP (R00964, EC 2.7.1.48). Catalysed by uridine kinase: Uck (108668066), l(2)k01209 (108677067).
* Uridine => UMP. GTP + Uridine <=> GDP + UMP (R00968, EC 2.7.1.48). Catalysed by uridine kinase: Uck, l(2)k01209.
* Uridine <=> Uracil. Uridine + Orthophosphate <=> Uracil + alpha-D-Ribose 1-phosphate (R01876, EC 2.4.2.3). Catalysed by uridine phosphorylase: 108672457.
* CMP => Cytidine. CMP + H2O <=> Cytidine + Orthophosphate (R00511, EC 3.1.3.5, 3.1.3.91). Catalysed by 5'-nucleotidase: Nt5b, 108678790; 5'-nucleotidase: 108664799; 7-methylguanosine nucleotidase: cN-IIIB (108673218).
* Cytidine => CMP. ATP + Cytidine <=> ADP + CMP (R00513, EC 2.7.1.48). Catalysed by uridine kinase: Uck, l(2)k01209.
* CMP <=> CDP. ATP + CMP <=> ADP + CDP (R00512, EC 2.7.4.14). Catalysed by UMP-CMP kinase: Dak1.
* Cytidine => CMP. GTP + Cytidine <=> GDP + CMP (R00517, EC 2.7.1.48). Catalysed by uridine kinase: Uck, l(2)k01209.
* Cytidine => Uridine. Cytidine + H2O <=> Uridine + Ammonia (R01878, EC 3.5.4.5). Catalysed by cytidine deaminase: 108680374.
* dUMP => dUDP. ATP + dUMP <=> ADP + dUDP (R02098, EC 2.7.4.9). Catalysed by dTMP kinase: 108670164.
* dUMP => Deoxyuridine. dUMP + H2O <=> Deoxyuridine + Orthophosphate (R02102, EC 3.1.3.5, 3.1.3.89). Catalysed by 5'-nucleotidase: Nt5b, 108678790; 5'-deoxynucleotidase: 108675136; 5'-nucleotidase: 108664799.
* Deoxyuridine => dUMP. ATP + Deoxyuridine <=> ADP + dUMP (R02099, EC 2.7.1.145, 2.7.1.21). Catalysed by thymidine kinase: 108664555, 108679578; deoxynucleoside kinase: 108665785.
* dCMP => Deoxycytidine. dCMP + H2O <=> Deoxycytidine + Orthophosphate (R01664, EC 3.1.3.5, 3.1.3.89). Catalysed by 5'-nucleotidase: Nt5b, 108678790; 5'-deoxynucleotidase: 108675136; 5'-nucleotidase: 108664799.
* Deoxycytidine => dCMP. ATP + Deoxycytidine <=> ADP + dCMP (R01666, EC 2.7.1.145). Catalysed by deoxynucleoside kinase: 108665785.
* dCMP <=> dCDP. ATP + dCMP <=> ADP + dCDP (R01665, EC 2.7.4.14). Catalysed by UMP-CMP kinase: Dak1.
* Deoxycytidine => Deoxyuridine. Deoxycytidine + H2O <=> Deoxyuridine + Ammonia (R02485, EC 3.5.4.5). Catalysed by cytidine deaminase: 108680374.
* dTMP => Thymidine. dTMP + H2O <=> Thymidine + Orthophosphate (R01569, EC 3.1.3.5, 3.1.3.89). Catalysed by 5'-nucleotidase: Nt5b, 108678790; 5'-deoxynucleotidase: 108675136; 5'-nucleotidase: 108664799.
* Thymidine => dTMP. ATP + Thymidine <=> ADP + dTMP (R01567, EC 2.7.1.145, 2.7.1.21). Catalysed by thymidine kinase: 108664555, 108679578; deoxynucleoside kinase: 108665785.
* Thymidine <=> Thymine. Thymidine + Orthophosphate <=> Thymine + 2-Deoxy-D-ribose 1-phosphate (R01570, EC 2.4.2.4). Catalysed by thymidine phosphorylase: 108672343.
* dTTP => dTMP. dTTP + H2O <=> dTMP + Diphosphate (R11323, EC 3.6.1.9). Catalysed by ectonucleotide pyrophosphatase/phosphodiesterase family member 1/3: 108668951, 108679668, 108681778.
* Adenosine <=> AMP. ATP + Adenosine <=> ADP + AMP (R00185, EC 2.7.1.20). Catalysed by adenosine kinase: 108674465, Adk2 (108682790).
* Adenosine <=> Adenine. Adenosine + Orthophosphate <=> Adenine + alpha-D-Ribose 1-phosphate (R01561, EC 2.4.2.1). Catalysed by purine-nucleoside phosphorylase: 108668894.
* Xanthine => Xanthosine 5'-phosphate. Xanthosine 5'-phosphate + Diphosphate <=> Xanthine + 5-Phospho-alpha-D-ribose 1-diphosphate (R02142, EC 2.4.2.8). Catalysed by hypoxanthine phosphoribosyltransferase: 108672301.
* Xanthosine 5'-phosphate => Xanthosine. Xanthosine 5'-phosphate + H2O <=> Xanthosine + Orthophosphate (R02719, EC 3.1.3.5). Catalysed by 5'-nucleotidase: Nt5b, 108678790; 5'-nucleotidase: 108664799.
* Xanthosine <=> Xanthine. Xanthosine + Orthophosphate <=> Xanthine + alpha-D-Ribose 1-phosphate (R02297, EC 2.4.2.1). Catalysed by purine-nucleoside phosphorylase: 108668894.
* ATP => ADP. ATP + H2O <=> ADP + Orthophosphate (R00086, EC 3.6.1.15). Catalysed by nucleoside-triphosphatase: 108674960.
* ATP => AMP. ATP + H2O <=> AMP + Diphosphate (R00087, EC 3.6.1.9). Catalysed by ectonucleotide pyrophosphatase/phosphodiesterase family member 1/3: 108668951, 108679668, 108681778.
* GTP => GMP. GTP + H2O <=> GMP + Diphosphate (R00426, EC 3.6.1.9). Catalysed by ectonucleotide pyrophosphatase/phosphodiesterase family member 1/3: 108668951, 108679668, 108681778.
* UTP => UMP. UTP + H2O <=> UMP + Diphosphate (R00662, EC 3.6.1.9). Catalysed by ectonucleotide pyrophosphatase/phosphodiesterase family member 1/3: 108668951, 108679668, 108681778.
* CTP => CMP. CTP + H2O <=> CMP + Diphosphate (R00515, EC 3.6.1.9). Catalysed by ectonucleotide pyrophosphatase/phosphodiesterase family member 1/3: 108668951, 108679668, 108681778.
* XTP => Xanthosine 5'-phosphate. XTP + H2O <=> Xanthosine 5'-phosphate + Diphosphate (R02720, EC 3.6.1.66). Catalysed by XTP/dITP diphosphohydrolase: 108675255.
* dIDP <=> dITP. ATP + dIDP <=> ADP + dITP (R03530, EC 2.7.4.6). Catalysed by nucleoside-diphosphate kinase: 108668178, 108681112.
* dITP => 2'-Deoxyinosine 5'-phosphate. dITP + H2O <=> 2'-Deoxyinosine 5'-phosphate + Diphosphate (R03531, EC 3.6.1.66). Catalysed by XTP/dITP diphosphohydrolase: 108675255.
* 2'-Deoxyinosine 5'-phosphate => Deoxyinosine. 2'-Deoxyinosine 5'-phosphate + H2O <=> Deoxyinosine + Orthophosphate (R12958, EC 3.1.3.5, 3.1.3.89). Catalysed by 5'-nucleotidase: Nt5b, 108678790; 5'-deoxynucleotidase: 108675136; 5'-nucleotidase: 108664799.
* Deoxyinosine <=> Hypoxanthine. Deoxyinosine + Orthophosphate <=> Hypoxanthine + 2-Deoxy-D-ribose 1-phosphate (R02748, EC 2.4.2.1). Catalysed by purine-nucleoside phosphorylase: 108668894.
* dIDP => 2'-Deoxyinosine 5'-phosphate. dIDP + H2O <=> 2'-Deoxyinosine 5'-phosphate + Orthophosphate (R10235, EC 3.6.1.64). Catalysed by U8 snoRNA-decapping enzyme: 108673432.
* IDP <=> ITP. ATP + IDP <=> ADP + ITP (R00722, EC 2.7.4.6). Catalysed by nucleoside-diphosphate kinase: 108668178, 108681112.
* IDP => IMP. IDP + H2O <=> IMP + Orthophosphate (R00961, EC 3.6.1.6, 3.6.1.64). Catalysed by ectonucleoside triphosphate diphosphohydrolase 5/6: NTPase; soluble calcium-activated nucleotidase 1: 108664585; U8 snoRNA-decapping enzyme: 108673432.
* dAMP <=> dADP. ATP + dAMP <=> ADP + dADP (R01547, EC 2.7.4.3). Catalysed by adenylate kinase: Ak1, Ak2; adenylate kinase: Ak6.
* dAMP => Deoxyadenosine. dAMP + H2O <=> Deoxyadenosine + Orthophosphate (R02088, EC 3.1.3.5, 3.1.3.89). Catalysed by 5'-nucleotidase: Nt5b, 108678790; 5'-deoxynucleotidase: 108675136; 5'-nucleotidase: 108664799.
* Deoxyadenosine => dAMP. ATP + Deoxyadenosine <=> ADP + dAMP (R02089, EC 2.7.1.145). Catalysed by deoxynucleoside kinase: 108665785.
* Deoxyadenosine => Deoxyinosine. Deoxyadenosine + H2O <=> Deoxyinosine + Ammonia (R02556, EC 3.5.4.4). Catalysed by adenosine deaminase: 108680446, 108680464; adenosine deaminase CECR1: 108674860.
* Deoxyadenosine <=> Adenine. Deoxyadenosine + Orthophosphate <=> Adenine + 2-Deoxy-D-ribose 1-phosphate (R02557, EC 2.4.2.1). Catalysed by purine-nucleoside phosphorylase: 108668894.

Modules complete in this genome:
* Adenine ribonucleotide biosynthesis, IMP => ADP,ATP (M00049)
* Guanine ribonucleotide biosynthesis, IMP => GDP,GTP (M00050)
* Pyrimidine ribonucleotide biosynthesis, UMP => UDP/UTP,CDP/CTP (M00052)
* Deoxyribonucleotide biosynthesis, ADP/GDP/CDP/UDP => dATP/dGTP/dCTP/dUTP (M00053)
* Pyrimidine deoxyribonucleotide biosynthesis, UDP => dTTP (M00938)
* Guanine ribonucleotide degradation, GMP => Urate (M00959)
* Adenine ribonucleotide degradation, AMP => Urate (M00958)
